A KEGG organism pathway
Organism: Staphylococcus aureus subsp. aureus ST228/18341 (MRSA) (Prokaryotes > Bacteria > Bacilli > Staphylococcus)
Projected from a reference pathway through KEGG orthologs, so not all of it need apply to this organism.

## Reactions
  D-Glucose 1-phosphate <=> D-Glucose 6-phosphate (R08639, EC 5.4.2.2). Catalysed by phosphoglucomutase: SAI6T6_1018490.
  1D-myo-Inositol 3-phosphate => myo-Inositol. 1D-myo-Inositol 3-phosphate + H2O <=> myo-Inositol + Orthophosphate (R01187, EC 3.1.3.25). Catalysed by myo-inositol-1(or 4)-monophosphatase: SAI6T6_1007860, SAI6T6_1017010.
  D-Glucose => D-Glucose 6-phosphate. ATP + D-Glucose <=> ADP + D-Glucose 6-phosphate (R00299, EC 2.7.1.2). Catalysed by glucokinase: glcK (SAI6T6_1011200).

The pathway described above: Streptomycin biosynthesis - Staphylococcus aureus subsp. aureus ST228/18341 (MRSA)
KEGG pathway saux00521
Class: Metabolism > Biosynthesis of other secondary metabolites

Streptomycin is an aminocyclitol-aminoglycoside antibiotic produced by Streptomyces griseus. Streptomycin consists of aminocyclitol (streptidine), 6-deoxyhexose (streptose), and N-methyl-L-glucosamine moieties, which are formed by independent biosynthetic pathways. All of the moieties are derived from D-glucose. The streptidine moiety is synthesized via myo-inositol, which is then oxidized at C-1 and transaminated to give scyllo-inosamine. After phosphorylation, the compound is transamidinated by arginine. The same procedure is repeated at the C-3 position. The streptose moiety is made from D-glucose via a dTDP-glucose pathway. The exact biosynthetic route for the N-methyl-L-glucosamine moiety is unknown, though the biosynthetic gene cluster have been proposed.
